Methylcitrate cycle in Corynebacterium glutamicum ATCC 13032
Subsystem of Corynebacterium glutamicum ATCC 13032 SEED model (ModelSEED/ProjectNotebooks), a genome-scale metabolic model of Corynebacterium glutamicum ATCC 13032. It holds 4 reactions and 8 genes.

reaction | equation | compartment | EC | gene rule | PMID
(2S,3R)-3-Hydroxybutane-1,2,3-tricarboxylate hydro-lyase | Methylisocitrate <=> H2O + cis-2-Methylaconitate | cytosol | 4.2.1.99 | peg.1939 | -
2-Hydroxybutane-1,2,3-tricarboxylate hydro-lyase | 2-Methylcitrate <=> H2O + cis-2-Methylaconitate | cytosol | 4.2.1.79 | (peg.307) or (peg.776 and peg.777) | -
2-Methylcitrate oxaloacetate-lyase | H2O + Oxaloacetate + Propionyl-CoA => CoA + H+ + 2-Methylcitrate | cytosol | 2.3.3.5 | (peg.309) or (peg.779) | -
(2S,3R)-3-Hydroxybutane-1,2,3-tricarboxylate pyruvate-lyase | Methylisocitrate <=> Pyruvate + Succinate | cytosol | 4.1.3.30 | (peg.308) or (peg.778) | -

Genes: peg.1939, peg.307, peg.776, peg.777, peg.309, peg.779, peg.308, peg.778